GCA_000012845.1 (dienerlab/2026_strain_course): streptorubin B biosynthesis
Organism: an organism or community that the file does not name
77 reactions and 8 genes.

1. Dodecanoyl-[acyl-carrier protein]:malonyl-CoA C-acyltransferase(decarboxylating, oxoacyl- and enoyl-reducing), EC 2.3.1.85, 2.3.1.86
   H+ + NADH + (2E)-Dodecenoyl-[acp] -> NAD + Dodecanoyl-ACP  (cytosol)
   Genes: CP000140_1_1632 or CP000140_1_2286 or CP000140_1_2777 or CP000140_1_2794 or CP000140_1_614

2. dodecanoyl-[acyl-carrier-protein]:malonyl-[acyl-carrier-protein] C-acyltransferase (decarboxylating), EC 2.3.1.85, 2.3.1.86
   H+ + Dodecanoyl-ACP + Malonyl-acyl-carrierprotein- -> CO2 + 3-oxotetradecanoyl-acp + ACP  (cytosol)
   Genes: CP000140_1_2286 or CP000140_1_2469 or CP000140_1_2777 or CP000140_1_2794 or CP000140_1_2848 or CP000140_1_614

3. (3R)-3-Hydroxytetradecanoyl-[acyl-carrier-protein]:NADP+ oxidoreductase, EC 2.3.1.85, 2.3.1.86
   NADP + HMA <-> H+ + NADPH + 3-oxotetradecanoyl-acp  (cytosol)
   Genes: CP000140_1_2286 or CP000140_1_2777 or CP000140_1_2794 or CP000140_1_614

4. acetyl-CoA:[acyl-carrier-protein] S-acetyltransferase, EC 2.3.1.85, 2.3.1.86
   Acetyl-CoA + ACP <-> CoA + Acetyl-ACP  (cytosol)
   Genes: CP000140_1_2286 or CP000140_1_2469 or CP000140_1_2777 or CP000140_1_2794 or CP000140_1_614

5. Acyl-[acyl-carrier-protein]:malonyl-[acyl-carrier-protein] C-acyltransferase (decarboxylating), EC 2.3.1.85, 2.3.1.86
   H+ + Malonyl-acyl-carrierprotein- + Acetyl-ACP -> CO2 + Acetoacetyl-ACP + ACP  (cytosol)
   Genes: CP000140_1_2286 or CP000140_1_2469 or CP000140_1_2777 or CP000140_1_2794 or CP000140_1_2848 or CP000140_1_614

6. (3R)-3-Hydroxybutanoyl-[acyl-carrier protein]:NADP+ oxidoreductase, EC 2.3.1.85, 2.3.1.86
   NADP + (R)-3-Hydroxybutanoyl-[acyl-carrier protein] <-> H+ + NADPH + Acetoacetyl-ACP  (cytosol)
   Genes: CP000140_1_2286 or CP000140_1_2777 or CP000140_1_2794 or CP000140_1_614

7. (3R)-3-Hydroxybutanoyl-[acyl-carrier-protein] hydro-lyase, EC 4.2.1.59
   (R)-3-Hydroxybutanoyl-[acyl-carrier protein] -> H2O + But-2-enoyl-[acyl-carrier protein]  (cytosol)
   Genes: CP000140_1_2137

8. Butyryl-[acyl-carrier protein]:malonyl-CoA C-acyltransferase(decarboxylating, oxoacyl- and enoyl-reducing), EC 2.3.1.85, 2.3.1.86
   H+ + NADH + But-2-enoyl-[acyl-carrier protein] -> NAD + Butyryl-ACP  (cytosol)
   Genes: CP000140_1_1632 or CP000140_1_2286 or CP000140_1_2777 or CP000140_1_2794 or CP000140_1_614

9. butyryl-[acyl-carrier protein]:malonyl-[acyl-carrier-protein] C-acyltransferase (decarboxylating), EC 2.3.1.85, 2.3.1.86
   H+ + Butyryl-ACP + Malonyl-acyl-carrierprotein- -> CO2 + 3-Oxohexanoyl-[acp] + ACP  (cytosol)
   Genes: CP000140_1_2286 or CP000140_1_2469 or CP000140_1_2777 or CP000140_1_2794 or CP000140_1_2848 or CP000140_1_614

10. (3R)-3-Hydroxyhexanoyl-[acyl-carrier-protein]:NADP+ oxidoreductase, EC 2.3.1.85, 2.3.1.86
   NADP + D-3-Hydroxyhexanoyl-[acp] <-> H+ + NADPH + 3-Oxohexanoyl-[acp]  (cytosol)
   Genes: CP000140_1_2286 or CP000140_1_2777 or CP000140_1_2794 or CP000140_1_614

11. 3-hydroxyacyl-[acyl-carrier-protein] dehydratase (n-C4:0), EC 4.2.1.59
   (R)-3-Hydroxyacyl-[acyl-carrier protein] <-> H2O + But-2-enoyl-[acyl-carrier protein]  (cytosol)
   Genes: CP000140_1_2137

12. (3R)-3-Hydroxybutanoyl-[acyl-carrier-protein] hydro-lyase, EC 2.3.1.85, 2.3.1.86
   D-3-Hydroxyhexanoyl-[acp] <-> H2O + (2E)-Hexenoyl-[acp]  (cytosol)
   Genes: CP000140_1_2137 or CP000140_1_2286 or CP000140_1_2777 or CP000140_1_2794 or CP000140_1_614

13. Hexanoyl-[acyl-carrier protein]:malonyl-CoA C-acyltransferase(decarboxylating, oxoacyl- and enoyl-reducing), EC 2.3.1.85, 2.3.1.86
   H+ + NADH + (2E)-Hexenoyl-[acp] -> NAD + Hexanoyl-ACP  (cytosol)
   Genes: CP000140_1_1632 or CP000140_1_2286 or CP000140_1_2777 or CP000140_1_2794 or CP000140_1_614

14. hexanoyl-[acyl-carrier protein]:malonyl-[acyl-carrier-protein] C-acyltransferase (decarboxylating), EC 2.3.1.85, 2.3.1.86
   H+ + Hexanoyl-ACP + Malonyl-acyl-carrierprotein- -> CO2 + 3-oxooctanoyl-acp + ACP  (cytosol)
   Genes: CP000140_1_2286 or CP000140_1_2469 or CP000140_1_2777 or CP000140_1_2794 or CP000140_1_2848 or CP000140_1_614

15. (3R)-3-Hydroxyoctanoyl-[acyl-carrier-protein]:NADP+ oxidoreductase, EC 2.3.1.85, 2.3.1.86
   NADP + (R)-3-Hydroxyoctanoyl-[acyl-carrier protein] <-> H+ + NADPH + 3-oxooctanoyl-acp  (cytosol)
   Genes: CP000140_1_2286 or CP000140_1_2777 or CP000140_1_2794 or CP000140_1_614

16. (3R)-3-Hydroxypalmitoyl-[acyl-carrier-protein] hydro-lyase, EC 2.3.1.85, 2.3.1.86
   R-3-hydroxypalmitoyl-acyl-carrierprotein- <-> H2O + (2E)-Hexadecenoyl-[acp]  (cytosol)
   Genes: CP000140_1_2137 or CP000140_1_2286 or CP000140_1_2777 or CP000140_1_2794 or CP000140_1_614

17. Hexadecanoyl-[acyl-carrier protein]:malonyl-CoA C-acyltransferase(decarboxylating, oxoacyl- and enoyl-reducing), EC 2.3.1.85, 2.3.1.86
   H+ + NADH + (2E)-Hexadecenoyl-[acp] -> NAD + hexadecanoyl-acp  (cytosol)
   Genes: CP000140_1_1632 or CP000140_1_2286 or CP000140_1_2777 or CP000140_1_2794 or CP000140_1_614

18. trans hexadecenoyl-[acp] reductase, EC 1.3.1.9
   H+ + NADH + (2E)-Hexadecenoyl-[acp] -> NAD + Palmitoyl-ACP  (cytosol)
   Genes: CP000140_1_1632

19. 3-oxoacyl-[acyl-carrier-protein] synthase (n-C18:0), EC 2.3.1.179, 2.3.1.41
   H+ + Malonyl-acyl-carrierprotein- + Palmitoyl-ACP -> CO2 + ACP + 3-Oxooctadecanoyl-[acyl-carrier protein]  (cytosol)
   Genes: CP000140_1_2848

20. 3-oxoacyl-[acyl-carrier-protein] reductase (n-C18:0), EC 1.1.1.100
   H+ + NADPH + 3-Oxooctadecanoyl-[acyl-carrier protein] <-> NADP + R-3-Hydroxyoctadecanoyl-acyl-carrierprotein-  (cytosol)

21. 3-hydroxyacyl-[acyl-carrier-protein] dehydratase (n-C18:0), EC 4.2.1.59
   R-3-Hydroxyoctadecanoyl-acyl-carrierprotein- -> H2O + trans-octadec-2-enoyl-[acyl-carrier protein]  (cytosol)
   Genes: CP000140_1_2137

22. (3R)-3-Hydroxybutanoyl-[acyl-carrier-protein] hydro-lyase, EC 2.3.1.85, 2.3.1.86
   (R)-3-Hydroxyoctanoyl-[acyl-carrier protein] -> H2O + (2E)-Octenoyl-[acp]  (cytosol)
   Genes: CP000140_1_2137 or CP000140_1_2286 or CP000140_1_2777 or CP000140_1_2794 or CP000140_1_614

23. Octanoyl-[acyl-carrier protein]:malonyl-CoA C-acyltransferase(decarboxylating, oxoacyl- and enoyl-reducing), EC 2.3.1.85, 2.3.1.86
   H+ + NADH + (2E)-Octenoyl-[acp] -> NAD + Octanoyl-ACP  (cytosol)
   Genes: CP000140_1_1632 or CP000140_1_2286 or CP000140_1_2777 or CP000140_1_2794 or CP000140_1_614

24. Octanoyl-[acyl-carrier protein]:malonyl-[acyl-carrier-protein] C-acyltransferase (decarboxylating), EC 2.3.1.85, 2.3.1.86
   H+ + Octanoyl-ACP + Malonyl-acyl-carrierprotein- -> CO2 + 3-oxodecanoyl-acp + ACP  (cytosol)
   Genes: CP000140_1_2286 or CP000140_1_2469 or CP000140_1_2777 or CP000140_1_2794 or CP000140_1_2848 or CP000140_1_614

25. (3R)-3-Hydroxydecanoyl-[acyl-carrier-protein]:NADP+ oxidoreductase, EC 2.3.1.85, 2.3.1.86
   H+ + NADPH + 3-oxodecanoyl-acp -> NADP + (R)-3-Hydroxydecanoyl-[acyl-carrier protein]  (cytosol)
   Genes: CP000140_1_2286 or CP000140_1_2777 or CP000140_1_2794 or CP000140_1_614

26. (3R)-3-Hydroxybutanoyl-[acyl-carrier-protein] hydro-lyase, EC 2.3.1.85, 2.3.1.86
   (R)-3-Hydroxydecanoyl-[acyl-carrier protein] <-> H2O + (2E)-Decenoyl-[acp]  (cytosol)
   Genes: CP000140_1_2137 or CP000140_1_2286 or CP000140_1_2777 or CP000140_1_2794 or CP000140_1_614

27. Decanoyl-[acyl-carrier protein]:malonyl-CoA C-acyltransferase(decarboxylating, oxoacyl- and enoyl-reducing), EC 2.3.1.85, 2.3.1.86
   H+ + NADH + (2E)-Decenoyl-[acp] -> NAD + Decanoyl-ACP  (cytosol)
   Genes: CP000140_1_1632 or CP000140_1_2286 or CP000140_1_2777 or CP000140_1_2794 or CP000140_1_614

28. Decanoyl-[acyl-carrier protein]:malonyl-[acyl-carrier-protein] C-acyltransferase (decarboxylating), EC 2.3.1.85, 2.3.1.86
   H+ + Decanoyl-ACP + Malonyl-acyl-carrierprotein- -> CO2 + 3-oxododecanoyl-acp + ACP  (cytosol)
   Genes: CP000140_1_2286 or CP000140_1_2469 or CP000140_1_2777 or CP000140_1_2794 or CP000140_1_2848 or CP000140_1_614

29. (3R)-3-Hydroxydodecanoyl-[acyl-carrier-protein]:NADP+ oxidoreductase, EC 2.3.1.85, 2.3.1.86
   NADP + D-3-Hydroxydodecanoyl-[acp] <-> H+ + NADPH + 3-oxododecanoyl-acp  (cytosol)
   Genes: CP000140_1_2286 or CP000140_1_2777 or CP000140_1_2794 or CP000140_1_614

30. (3R)-3-Hydroxypalmitoyl-[acyl-carrier-protein] hydro-lyase, EC 2.3.1.85, 2.3.1.86
   HMA <-> H2O + (2E)-Tetradecenoyl-[acp]  (cytosol)
   Genes: CP000140_1_2137 or CP000140_1_2286 or CP000140_1_2777 or CP000140_1_2794 or CP000140_1_614

31. Tetradecanoyl-[acyl-carrier protein]:malonyl-CoA C-acyltransferase(decarboxylating, oxoacyl- and enoyl-reducing), EC 2.3.1.85, 2.3.1.86
   H+ + NADH + (2E)-Tetradecenoyl-[acp] -> NAD + Myristoyl-ACP  (cytosol)
   Genes: CP000140_1_1632 or CP000140_1_2286 or CP000140_1_2777 or CP000140_1_2794 or CP000140_1_614

32. Tetradecanoyl-[acyl-carrier protein]:malonyl-[acyl-carrier-protein] C-acyltransferase (decarboxylating), EC 2.3.1.85, 2.3.1.86
   H+ + Myristoyl-ACP + Malonyl-acyl-carrierprotein- -> CO2 + 3-oxohexadecanoyl-acp + ACP  (cytosol)
   Genes: CP000140_1_2286 or CP000140_1_2469 or CP000140_1_2777 or CP000140_1_2794 or CP000140_1_2848 or CP000140_1_614

33. (3R)-3-Hydroxypalmitoyl-[acyl-carrier-protein]:NADP+ oxidoreductase, EC 2.3.1.85, 2.3.1.86
   NADP + R-3-hydroxypalmitoyl-acyl-carrierprotein- <-> H+ + NADPH + 3-oxohexadecanoyl-acp  (cytosol)
   Genes: CP000140_1_2286 or CP000140_1_2777 or CP000140_1_2794 or CP000140_1_614

34. 4-methyl-3-oxo-hexanoyl-ACP:NADP+ oxidoreductase, EC 1.1.1.100
   H+ + NADPH + 4-methyl-3-oxo-hexanoyl-ACP <-> NADP + 4-methyl-3-hydroxy-hexanoyl-ACP  (cytosol)

35. 6-methyl-3-oxo-octanoyl-ACP:NADP+ oxidoreductase, EC 1.1.1.100
   H+ + NADPH + 6-methyl-3-oxo-octanoyl-ACP <-> NADP + 6-methyl-3-hydroxy-octanoyl-ACP  (cytosol)

36. 8-methyl-3-oxo-decanoyl-ACP:NADP+ oxidoreductase, EC 1.1.1.100
   H+ + NADPH + 8-methyl-3-oxo-decanoyl-ACP <-> NADP + 8-methyl-3-hydroxy-decanoyl-ACP  (cytosol)

37. 10-methyl-3-oxo-dodecanoyl-ACP:NADP+ oxidoreductase, EC 1.1.1.100
   H+ + NADPH + 10-methyl-3-oxo-dodecanoyl-ACP <-> NADP + 10-methyl-3-hydroxy-dodecanoyl-ACP  (cytosol)

38. 12-methyl-3-oxo-tetra-decanoyl-ACP:NADP+ oxidoreductase, EC 1.1.1.100
   H+ + NADPH + 12-methyl-3-oxo-tetra-decanoyl-ACP <-> NADP + 12-methyl-3-hydroxy-tetra-decanoyl-ACP  (cytosol)

39. 14-methyl-3-oxo-hexa-decanoyl-ACP:NADP+ oxidoreductase, EC 1.1.1.100
   H+ + NADPH + 14-methyl-3-oxo-hexa-decanoyl-ACP <-> NADP + 14-methyl-3-hydroxy-hexa-decanoyl-ACP  (cytosol)

40. 5-methyl-3-oxo-hexanoyl-ACP:NADP+ oxidoreductase, EC 1.1.1.100
   H+ + NADPH + 5-methyl-3-oxo-hexanoyl-ACP <-> NADP + 5-methyl-3-hydroxy-hexanoyl-ACP  (cytosol)

41. 7-methyl-3-oxo-octanoyl-ACP:NADP+ oxidoreductase, EC 1.1.1.100
   H+ + NADPH + 7-methyl-3-oxo-octanoyl-ACP <-> NADP + 7-methyl-3-hydroxy-octanoyl-ACP  (cytosol)

42. 9-methyl-3-oxo-decanoyl-ACP:NADP+ oxidoreductase, EC 1.1.1.100
   H+ + NADPH + 9-methyl-3-oxo-decanoyl-ACP <-> NADP + 9-methyl-3-hydroxy-decanoyl-ACP  (cytosol)

43. 11-methyl-3-oxo-dodecanoyl-ACP:NADP+ oxidoreductase, EC 1.1.1.100
   H+ + NADPH + 11-methyl-3-oxo-dodecanoyl-ACP <-> NADP + 11-methyl-3-hydroxy-dodecanoyl-ACP  (cytosol)

44. 13-methyl-3-oxo-tetra-decanoyl-ACP:NADP+ oxidoreductase, EC 1.1.1.100
   H+ + NADPH + 13-methyl-3-oxo-tetra-decanoyl-ACP <-> NADP + 13-methyl-3-hydroxy-tetra-decanoyl-ACP  (cytosol)

45. 15-methyl-3-oxo-hexa-decanoyl-ACP:NADP+ oxidoreductase, EC 1.1.1.100
   H+ + NADPH + 15-methyl-3-oxo-hexa-decanoyl-ACP <-> NADP + 15-methyl-3-hydroxy-hexa-decanoyl-ACP  (cytosol)

46. 4-methyl-3-oxo-pentanoyl-ACP:NADP+ oxidoreductase, EC 1.1.1.100
   H+ + NADPH + 4-methyl-3-oxo-pentanoyl-ACP <-> NADP + 4-methyl-3-hydroxy-pentanoyl-ACP  (cytosol)

47. 6-methyl-3-oxo-heptanoyl-ACP:NADP+ oxidoreductase, EC 1.1.1.100
   H+ + NADPH + 6-methyl-3-oxo-heptanoyl-ACP <-> NADP + 6-methyl-3-hydroxy-heptanoyl-ACP  (cytosol)

48. 8-methyl-3-oxo-nonanoyl-ACP:NADP+ oxidoreductase, EC 1.1.1.100
   H+ + NADPH + 8-methyl-3-oxo-nonanoyl-ACP <-> NADP + 8-methyl-3-hydroxy-nonanoyl-ACP  (cytosol)

49. 10-methyl-3-oxo-undecanoyl-ACP:NADP+ oxidoreductase, EC 1.1.1.100
   H+ + NADPH + 10-methyl-3-oxo-undecanoyl-ACP <-> NADP + 10-methyl-3-hydroxy-undecanoyl-ACP  (cytosol)

50. 12-methyl-3-oxo-tridecanoyl-ACP:NADP+ oxidoreductase, EC 1.1.1.100
   H+ + NADPH + 12-methyl-3-oxo-tridecanoyl-ACP <-> NADP + 12-methyl-3-hydroxy-tridecanoyl-ACP  (cytosol)

51. 14-methyl-3-oxo-pentadecanoyl-ACP:NADP+ oxidoreductase, EC 1.1.1.100
   H+ + NADPH + 14-methyl-3-oxo-pentadecanoyl-ACP <-> NADP + 14-methyl-3-hydroxy-pentadecanoyl-ACP  (cytosol)

52. 3-Hydroxyoctodecanoyl-ACP:NADP+ oxidoreductase, EC 1.1.1.100
   H+ + NADPH + 3-Oxooctodecanoyl-ACP <-> NADP + 3-Hydroxyoctodecanoyl-ACP  (cytosol)

53. acyl-[acyl-carrier-protein]:NAD+ oxidoreductase, EC 1.3.1.9
   H+ + NADH + trans-2,3-Dehydroacyl-[acyl-carrier protein] -> NAD + Acyl-[acyl-carrier protein]  (cytosol)
   Genes: CP000140_1_1632

54. (3R)-3-Hydroxypalmitoyl-[acyl-carrier protein] hydro-lyase, EC 4.2.1.59
   R-3-hydroxypalmitoyl-acyl-carrierprotein- <-> H2O + 2-Hexadecenoyl-[acyl-carrier protein]  (cytosol)
   Genes: CP000140_1_2137

55. rxn07579, EC 1.3.1.9
   H+ + NADH + (2E)-Octadecenoyl-[acp] -> NAD + Stearoyl-[acyl-carrier protein]  (cytosol)
   Genes: CP000140_1_1632

56. 3-oxoacyl-[acyl-carrier-protein] synthase (n-C12:1), EC 2.3.1.179, 2.3.1.41
   H+ + Malonyl-acyl-carrierprotein- + cis-dec-3-enoyl-[acyl-carrier protein] -> CO2 + ACP + 3-oxo-cis-dodec-5-enoyl-[acyl-carrier protein]  (cytosol)
   Genes: CP000140_1_2848

57. 3-oxoacyl-[acyl-carrier-protein] reductase (n-C12:1), EC 1.1.1.100
   H+ + NADPH + 3-oxo-cis-dodec-5-enoyl-[acyl-carrier protein] <-> NADP + (R)-3-hydroxy-cis-dodec-5-enoyl-[acyl-carrier protein]  (cytosol)

58. 3-hydroxyacyl-[acyl-carrier-protein] dehydratase (n-C12:1), EC 4.2.1.59
   (R)-3-hydroxy-cis-dodec-5-enoyl-[acyl-carrier protein] -> H2O + trans-3-cis-5-dodecenoyl-[acyl-carrier protein]  (cytosol)
   Genes: CP000140_1_2137

59. enoyl-[acyl-carrier-protein] reductase (NADH) (n-C12:1), EC 1.3.1.9
   H+ + NADH + trans-3-cis-5-dodecenoyl-[acyl-carrier protein] <-> NAD + cis-dodec-5-enoyl-[acyl-carrier protein]  (cytosol)
   Genes: CP000140_1_1632

60. 3-oxoacyl-[acyl-carrier-protein] synthase (n-C14:1), EC 2.3.1.179, 2.3.1.41
   H+ + Malonyl-acyl-carrierprotein- + cis-dodec-5-enoyl-[acyl-carrier protein] -> CO2 + ACP + 3-oxo-cis-myristol-7-eoyl-[acyl-carrier protein]  (cytosol)
   Genes: CP000140_1_2848

61. 3-oxoacyl-[acyl-carrier-protein] reductase (n-C14:1), EC 1.1.1.100
   H+ + NADPH + 3-oxo-cis-myristol-7-eoyl-[acyl-carrier protein] <-> NADP + (R)-3-hydroxy-cis-myristol-7-eoyl-[acyl-carrier protein]  (cytosol)

62. 3-hydroxyacyl-[acyl-carrier-protein] dehydratase (n-C14:1), EC 4.2.1.59
   (R)-3-hydroxy-cis-myristol-7-eoyl-[acyl-carrier protein] -> H2O + trans-3-cis-7-myristoleoyl-[acyl-carrier protein]  (cytosol)
   Genes: CP000140_1_2137

63. enoyl-[acyl-carrier-protein] reductase (NADH) (n-C14:1), EC 1.3.1.9
   H+ + NADH + trans-3-cis-7-myristoleoyl-[acyl-carrier protein] <-> NAD + Tetradecenoyl-ACP  (cytosol)
   Genes: CP000140_1_1632

64. 3-oxoacyl-[acyl-carrier-protein] synthase (n-C16:1), EC 2.3.1.179, 2.3.1.41
   H+ + Malonyl-acyl-carrierprotein- + Tetradecenoyl-ACP -> CO2 + ACP + 3-oxo-cis-palm-9-eoyl-[acyl-carrier protein]  (cytosol)
   Genes: CP000140_1_2848

65. 3-oxoacyl-[acyl-carrier-protein] reductase (n-C16:1), EC 1.1.1.100
   H+ + NADPH + 3-oxo-cis-palm-9-eoyl-[acyl-carrier protein] <-> NADP + (R)-3-hydroxy-cis-palm-9-eoyl-[acyl-carrier protein]  (cytosol)

66. 3-hydroxyacyl-[acyl-carrier-protein] dehydratase (n-C16:1), EC 4.2.1.59
   (R)-3-hydroxy-cis-palm-9-eoyl-[acyl-carrier protein] -> H2O + trans-3-cis-9-palmitoleoyl-[acyl-carrier protein]  (cytosol)
   Genes: CP000140_1_2137

67. enoyl-[acyl-carrier-protein] reductase (NADH) (n-C16:1), EC 1.3.1.9
   H+ + NADH + trans-3-cis-9-palmitoleoyl-[acyl-carrier protein] <-> NAD + Hexadecenoyl-ACP  (cytosol)
   Genes: CP000140_1_1632

68. 3-oxoacyl-[acyl-carrier-protein] synthase (n-C18:1), EC 2.3.1.179, 2.3.1.41
   H+ + Malonyl-acyl-carrierprotein- + Hexadecenoyl-ACP -> CO2 + ACP + 3-oxo-cis-vacc-11-enoyl-[acyl-carrier protein]  (cytosol)
   Genes: CP000140_1_2848

69. 3-oxoacyl-[acyl-carrier-protein] reductase (n-C18:1), EC 1.1.1.100
   H+ + NADPH + 3-oxo-cis-vacc-11-enoyl-[acyl-carrier protein] <-> NADP + (R)-3-hydroxy-cis-vacc-11-enoyl-[acyl-carrier protein]  (cytosol)

70. 3-hydroxyacyl-[acyl-carrier-protein] dehydratase (n-C18:1), EC 4.2.1.59
   (R)-3-hydroxy-cis-vacc-11-enoyl-[acyl-carrier protein] -> H2O + trans-3-cis-11-vacceoyl-[acyl-carrier protein]  (cytosol)
   Genes: CP000140_1_2137

71. enoyl-[acyl-carrier-protein] reductase (NADH) (n-C18:1), EC 1.3.1.9
   H+ + NADH + trans-3-cis-11-vacceoyl-[acyl-carrier protein] <-> NAD + Octadecenoyl-ACP  (cytosol)
   Genes: CP000140_1_1632

72. beta-ketoacyl-ACP synthase (2), EC 2.3.1.180
   H+ + Acetyl-CoA + Malonyl-acyl-carrierprotein- -> CO2 + CoA + Acetoacetyl-ACP  (cytosol)
   Genes: CP000140_1_2469

73. b-ketoacyl synthetase (Iso-C14:0), EC 2.3.1.179, 2.3.1.41
   12 H+ + 8 NADPH + 4 Malonyl-acyl-carrierprotein- + Iso-C6:0 ACP -> 4 CO2 + 4 H2O + 8 NADP + 4 ACP + Iso-C14:0 ACP  (cytosol)
   Genes: CP000140_1_2848

74. b-ketoacyl synthetase (Iso-C15:0), EC 2.3.1.179, 2.3.1.41
   12 H+ + 8 NADPH + 4 Malonyl-acyl-carrierprotein- + Iso-C7:0 ACP -> 4 CO2 + 4 H2O + 8 NADP + 4 ACP + iso-C15:0 ACP  (cytosol)
   Genes: CP000140_1_2848

75. b-ketoacyl synthetase (C15:0), EC 2.3.1.179, 2.3.1.41
   15 H+ + 10 NADPH + 5 Malonyl-acyl-carrierprotein- + Fatty Acid (n-C5:0 ACP) -> 5 CO2 + 5 H2O + 10 NADP + 5 ACP + pentadecanoyl-ACP (n-C15:0ACP)  (cytosol)
   Genes: CP000140_1_2848

76. b-ketoacyl synthetase (Iso-C16:0), EC 2.3.1.179, 2.3.1.41
   15 H+ + 10 NADPH + 5 Malonyl-acyl-carrierprotein- + Iso-C6:0 ACP -> 5 CO2 + 5 H2O + 10 NADP + 5 ACP + Iso-C16:0 ACP  (cytosol)
   Genes: CP000140_1_2848

77. b-ketoacyl synthetase (C17:0), EC 2.3.1.179, 2.3.1.41
   18 H+ + 12 NADPH + 6 Malonyl-acyl-carrierprotein- + Fatty Acid (n-C5:0 ACP) -> 6 CO2 + 6 H2O + 12 NADP + 6 ACP + heptadecanoyl-ACP (n-C17:0ACP)  (cytosol)
   Genes: CP000140_1_2848